EMBL GEMs Porphyromonas gingivalis ATCC 33277: Pentose phosphate pathway
Organism: Porphyromonas gingivalis ATCC 33277
7 reactions and 6 genes.
The model file names no subsystems; reactions are grouped by the subsystem or pathway that their identifiers have in BiGG, VMH, KEGG or MetaCyc, so a group may be only a fragment of its pathway.

- Sedoheptulose 1,7-bisphosphate ⇌ Dihydroxyacetone phosphate + D-Erythrose 4-phosphate in the cytosol. Sedoheptulose 1,7-bisphosphate D-glyceraldehyde-3-phosphate-lyase (EC 4.1.2.13), encoded by PGN_RS08060.
- Glyceraldehyde 3-phosphate + Sedoheptulose 7-phosphate ⇌ D-Erythrose 4-phosphate + D-Fructose 6-phosphate in the cytosol. Transaldolase (EC 2.2.1.2), encoded by fsa.
- D-Erythrose 4-phosphate + D-Xylulose 5-phosphate ⇌ D-Fructose 6-phosphate + Glyceraldehyde 3-phosphate in the cytosol. Transketolase (EC 2.2.1.1), encoded by PGN_RS08030.
- Alpha-D-Ribose 5-phosphate + D-Xylulose 5-phosphate ⇌ Glyceraldehyde 3-phosphate + Sedoheptulose 7-phosphate in the cytosol. Transketolase (EC 2.2.1.1), encoded by PGN_RS08030.
- D-Glucose 6-phosphate ⇌ Beta D glucose 6 phosphate in the cytosol. Glucose 6 phosphate isomerase (EC 5.3.1.9), encoded by PGN_RS05540.
- Alpha-D-Ribose 5-phosphate ⇌ D-Ribulose 5-phosphate in the cytosol. Ribose-5-phosphate isomerase (EC 5.3.1.6), encoded by rpiB.
- D-Ribulose 5-phosphate ⇌ D-Xylulose 5-phosphate in the cytosol. Ribulose 5-phosphate 3-epimerase (EC 5.1.3.1), encoded by rpe.

Genes: PGN_RS08060, PGN_RS05540, rpe, rpiB, fsa, PGN_RS08030